Model Exported from COBRA Toolbox (pwendering/COMMIT): Exchange and demand reactions
Organism: an organism or community that the file does not name
81 reactions.

Boundary reactions, cytosol, leaves the system: Biomass.
Boundary reactions, extracellular space, both ways: H2O; PPi; D-Glucose; Mn2+; Zinc; Cu2+; Calcium; Sulfur; Chloride; BIOT; Co2+; Potassium; Magnesium; Fe2+; Fe3+; Sulfate; gly asn L.
Boundary reactions, extracellular space, leaves the system: MNXM1018; MNXM1020; Sulfite; MNXM10881; Fe2+; MNXM112; Citrate; CO2; L-Asparagine; D-Alanine; Ammonium; MNXM160; Propionate (n-C3:0); Maltose; Sucrose; MNXM1705; MNXM1744; L-Lactate; MNXM187; MNXM195; Fe3+; H+; MNXM222; MNXM2323; Pyruvate; D-Ribose; MNXM254; Succinate; Acetate; MNXM280; Glycine; Thiosulfate; L-Alanine; MNXM331; MNXM3329; MNXM339; MNXM3414; MNXM356; MNXM36; MNXM39; MNXM422; MNXM458; MNXM460; MNXM46; MNXM477; MNXM493; MNXM526203; Sulfate; MNXM662; MNXM679; MNXM6822; Acetaldehyde; L Arabinitol; Trehalose; L-Glutamate; Hydrogen sulfide; D-Xylose; Fumarate; MNXM963; Phosphate; L-Proline; O2; gly asn L.